Path2Models BMID000000140530: Ascorbate and aldarate metabolism
Organism: Bacillus licheniformis (strain DSM 13 / ATCC 14580)
9 reactions and 11 genes.
The model assigns no subsystems; reactions are grouped by the KEGG pathway of their KEGG reaction, so a group may be only a fragment of its pathway. Arrows are two-way because the pipeline did not curate directions.

1. L-ribulose-5-phosphate 4-epimerase (MNXR4588_i), EC 5.1.3.4
   D-xylulose 5-phosphate(2-) <-> L-ribulose 5-phosphate(2-)  (intracellular)
   Genes: BL00350 or BL01183

2. R07671 (MNXR60472_i), EC 2.7.1.69
   ascorbate + Protein N(pi)-phospho-L-histidine <-> Protein histidine + L-ascorbate-6-phosphate  (intracellular)
   Genes: BL01775 or BL01776

3. D-Glucarate hydro-lyase (MNXR2675_i), EC 4.2.1.40
   H2O + 5-dehydro-4-deoxy-D-glucarate(2-) <-> D-glucarate  (intracellular)
   Genes: BL01649

4. D-glucarate hydro-lyase (MNXR17798_i), EC 4.2.1.40
   H2O + 2-dehydro-3-deoxy-D-glucarate(2-) <-> D-glucarate  (intracellular)
   Genes: BL01649

5. D-Glucuronolactone:NAD+ oxidoreductase (MNXR31570_i), EC 1.2.1.3
   3 H(+) + NADH(2-) + D-glucarate <-> D-glucurono-6,3-lactone + 2 H2O + NAD(+)  (intracellular)
   Genes: BL01646 or BL02341 or BL03952

6. UDP-glucose:NAD+ 6-oxidoreductase (MNXR24865_i), EC 1.1.1.22
   H2O + UDP-D-glucose(2-) + 2 NAD(+) <-> 3 H(+) + 2 NADH(2-) + UDP-alpha-D-glucuronate(3-)  (intracellular)
   Genes: BL03352

7. galactarate hydro-lyase (5-dehydro-4-deoxy-D-glucarate-forming) (MNXR2498_i), EC 4.2.1.42
   H2O + 5-dehydro-4-deoxy-D-glucarate(2-) <-> D-galactarate  (intracellular)
   Genes: BL01651

8. 5-Dehydro-4-deoxy-D-glucarate hydro-lyase (decarboxylating) (MNXR7639_i), EC 4.2.1.41
   H(+) + 5-dehydro-4-deoxy-D-glucarate(2-) <-> CO(2) + H2O + 2,5-dioxopentanoate  (intracellular)
   Genes: BL01645

9. 2,5-dioxopentanoate:NADP+ 5-oxidoreductase (MNXR5727_i), EC 1.2.1.-, 1.2.1.26, 1.2.1.3
   H2O + NADP(+) + 2,5-dioxopentanoate <-> 2 H(+) + 2-oxoglutarate + NADPH  (intracellular)
   Genes: BL01646 or BL02341 or BL03952

Genes: BL00350, BL01183, BL03352, BL01646, BL02341, BL03952, BL01775, BL01776, BL01649, BL01651, BL01645